Thioredoxin Pathway (SMP0356097)

Organism: Providencia stuartii ATCC 25827
Category: Metabolite Pathway / Metabolic
Propagated by homology from SMP0002094

Description:
Thioredoxins are a class of proteins that are used in redox reactions, and are found in all living organisms. In humans, they respond to reactive oxygen species, while in plants they are important for growth, photosynthesis, flowering and seed formation. In E. coli, thioredoxins catalyze a number of redox reactions, and are important in stress response, as well as other functions. In this pathway, oxidized thioredoxin is reduced by thioredoxin reductase, in order to form reduced thioredoxin. This reaction also uses NADPH as a cofactor. Reduced thioredoxin then, as part of a redox reaction, acts as the oxidizing agent and converts an oxidized electron acceptor into a reduced electron acceptor. This then produces oxidized thioredoxin, which can be further reduced and reused in other redox reactions.